zeta_proteobacterium_SCGC_AB-137-I08_SEED_model (sandialabs/RetSynth): Streptomycin biosynthesis
Organism: an organism or community that the file does not name
5 reactions and 13 genes.
The model file names no subsystems; reactions are grouped by the subsystem or pathway that their identifiers have in BiGG, VMH, KEGG or MetaCyc, so a group may be only a fragment of its pathway.

- TTP + Glucose-1-phosphate <=> dTDPglucose + PPi in the cytosol_0. dTTP:alpha-D-glucose-1-phosphate thymidylyltransferase (EC 2.7.7.33), encoded by kb|g.29778.CDS.772 or kb|g.29778.CDS.1995.
- dTDPglucose => dTDP-4-oxo-6-deoxy-D-glucose + H2O in the cytosol_0. dTDPglucose 4,6-hydro-lyase (EC 4.2.1.46), encoded by kb|g.29778.CDS.918 or kb|g.29778.CDS.53 or kb|g.29778.CDS.2039 or kb|g.29778.CDS.1964 or kb|g.29778.CDS.2006 or kb|g.29778.CDS.1852.
- dTDP-4-oxo-6-deoxy-D-glucose <=> dTDP-4-oxo-L-rhamnose in the cytosol_0. dTDP-4-dehydro-6-deoxy-D-glucose 3,5-epimerase (EC 5.1.3.13), encoded by kb|g.29778.CDS.586 or kb|g.29778.CDS.1207.
- NADP + dTDP-rhamnose <=> dTDP-4-oxo-L-rhamnose + H+ + NADPH in the cytosol_0. dTDP-6-deoxy-L-mannose:NADP+ 4-oxidoreductase (EC 1.1.1.133), encoded by kb|g.29778.CDS.572.
- Inositol 3-phosphate + H2O => L-Inositol + H+ + Phosphate in the cytosol_0. 1D-myo-Inositol 3-phosphate phosphahydrolase (EC 3.1.3.25), encoded by kb|g.29778.CDS.1813 or kb|g.29778.CDS.2185.